592978.41 (emmamglass/ProbioticsAndWomensHealth): Starch and sucrose metabolism
Organism: Mediterraneibacter faecis
15 reactions and 41 genes.
The model file names no subsystems; reactions are grouped by the subsystem or pathway that their identifiers have in BiGG, VMH, KEGG or MetaCyc, so a group may be only a fragment of its pathway.
Gene identifiers with a prefix, such as ess:ATZ33_15315, appear to be sequence matches in KEGG and can belong to other species.

1. R06212 (rxn15604_c), EC 2.7.1.69
   Sucrose + Protein N-pros-phosphohistidine <-> 6-Phosphosucrose + Protein histidine  (cytosol)
   Genes: ess:ATZ33_15315 or rto:RTO_01640 or rto:RTO_13850 or kmi:VW41_11290 or bhk:B4U37_20805 or rto:RTO_23650

2. Beta-Fructofuranosidase (rxn30018_c), EC 3.2.1.26
   H2O + 6-Phosphosucrose <-> D-Fructose + D-glucose-6-phosphate  (cytosol)
   Genes: rto:RTO_23640 or ess:ATZ33_15320 or rto:RTO_06850 or rto:RTO_01630

3. rxn11965 (rxn11965_c), EC 2.7.1.69
   TRHL + Protein N-pros-phosphohistidine <-> Trehalose 6-phosphate + Protein histidine  (cytosol)
   Genes: rto:RTO_30100 or rto:RTO_00250

4. Protein-N(pai)-phosphohistidine:sugar N(pai)-phosphotransferase (rxn15449_c), EC 2.7.1.69
   Maltose + Protein N-pros-phosphohistidine <-> maltose-6-phosphate + Protein histidine  (cytosol)
   Genes: rto:RTO_30100 or cso:CLS_10310 or rto:RTO_00250

5. R06088 (rxn28256_c), EC 3.2.1.20, 3.2.1.26, 3.2.1.48
   H2O + Sucrose <-> FRUCTOSE + ALPHA-D-GLUCOSE  (cytosol)
   Genes: rto:RTO_23640 or rto:RTO_02710 or srl:SOD_c23790 or ess:ATZ33_15320 or csci:HDCHBGLK_01304 or rto:RTO_06850 or rto:RTO_01630

6. maltose glucohydrolase (rxn32595_c), EC 3.2.1.20
   H2O + Maltose <-> 2 ALPHA-D-GLUCOSE  (cytosol)
   Genes: rto:RTO_02710 or srl:SOD_c23790 or csci:HDCHBGLK_01304

7. Isomaltose 6-alpha-D-glucanohydrolase (rxn15233_c), EC 3.2.1.10
   Brachiose + H2O <-> beta-D-Glucose + ALPHA-D-GLUCOSE  (cytosol)
   Genes: cbe:Cbei_0735 or rto:RTO_02700 or rto:RTO_06750

8. Cellobiose Glucohydrolase (rxn33580_c), EC 3.2.1.21
   CELB + H2O <-> 2 beta-D-Glucose  (cytosol)
   Genes: now:GBF35_11770 or bpro:PMF13cell1_05049 or rix:RO1_03390 or rto:RTO_24470 or tle:Tlet_1036 or anr:Ana3638_22670

9. Cellobiose:Phosphate Alpha-D-Glucosyltransferase (rxn15098_c), EC 2.4.1.20
   Glucose-1-phosphate + beta-D-Glucose -> beta-Cellobiose + Phosphate  (cytosol)
   Genes: rix:RO1_07060

10. Hexokinase (rxn38344_c), EC 2.7.1.1, 2.7.1.4
   ATP + FRUCTOSE <-> ADP + H+ + 6-O-phosphonato-beta-D-fructofuranose  (cytosol)
   Genes: rto:RTO_06830 or cthm:CFE_0367 or rto:RTO_29460

11. Adenosine Diphosphate Glucose Pyrophosphorylase (rxn19776_c), EC 2.7.7.27
   Glucose-1-phosphate + ATP -> ADPglucose + PPi  (cytosol)
   Genes: rto:RTO_03460 or rto:RTO_14710 or rto:RTO_14720 or spon:HME9304_00711 or rto:RTO_03450

12. 1,4-alpha-D-Glucan:orthophosphate alpha-D-glucosyltransferase (rxn31426_c), EC 2.4.1.1
   Amylose + Glucose-1-phosphate <-> Starch + Phosphate  (cytosol)
   Genes: rto:RTO_01600 or rto:RTO_00220 or bhan:CGC63_00850 or rto:RTO_26270

13. D-Glucoside glucohydrolase (rxn06403_c), EC 3.2.1.21
   D-Glucoside + H2O <-> ROH + D-Glucose  (cytosol)
   Genes: now:GBF35_11770 or bpro:PMF13cell1_05049 or rix:RO1_03390 or rto:RTO_24470 or tle:Tlet_1036 or anr:Ana3638_22670

14. beta-D-Glucose 1-phosphate 1,6-phosphomutase (rxn01967_c), EC 5.4.2.6
   beta-D-Glucose 1-phosphate <-> beta-D-Glucose 6-phosphate  (cytosol)
   Genes: falb:HYN59_11790 or aarg:Aargi30884_05980

15. Udp-Glucuronate Decarboxylase (rxn32978_c), EC 4.1.1.35
   UDPglucuronate + H+ -> UDP-xylose + CO2  (cytosol)
   Genes: pof:GS400_17160